Sulfur cycle - Sideroxyarcus emersonii
KEGG pathway seme01320
Organism: Sideroxyarcus emersonii (Prokaryotes > Bacteria > Betaproteobacteria > Sideroxyarcus)
The steps and any description are KEGG's general ones. This genome's genes are matched to them by orthology.
Class: Pathway map

Sulfur is one of the six most common chemical elements CHNOPS that constitute living organisms. This map shows a biogeochemical cycle of sulfur compounds and how different microorganisms are responsible for chemical transformations under different environments including atmospheric, hydrospheric and lithospheric environments. Details of chemical reactions and responsible enzymes are shown in map00920 for Sulfur metabolism. Here chemical transformations are represented by KEGG modules, including sulfur reduction from elemental sulfur to hydrogen sulfide by sulfur-reducing bacteria and archaea, sulfide oxidation from hydrogen sulfide to elemental sulfur by sulfur-oxidizing phototrophs, sulfur oxidataion from thiosulfate to sulfate by sulfur-oxidizing chemotrophs, dissimilatory sulfate reduction by sulfate-reducing bacteria and archaea, and assimilatory sulfate reduction by both prokaryotes and eukaryotes excluding animals.

## Dissimilatory sulfate reduction, sulfate => H2S (module M00596, complete in this genome)
Step 1: Sulfate => Adenylyl sulfate. ATP + Sulfate <=> Diphosphate + Adenylyl sulfate (R00529, EC 2.7.7.4). Catalysed by sulfate adenylyltransferase subunit 1: MIZ01_0968; sulfate adenylyltransferase subunit 2: MIZ01_0967; sulfate adenylyltransferase: MIZ01_1492.
Step 2: Adenylyl sulfate => Sulfite. AMP + Sulfite + FAD <=> Adenylyl sulfate + FADH2 (R08553, EC 1.8.99.2). Catalysed by adenylylsulfate reductase, subunit A: MIZ01_1495; adenylylsulfate reductase, subunit B: MIZ01_1494.
Step 3: Sulfite => Protein-trisulfide. Protein-trisulfide + NAD+ + 3 H2O <=> Protein dithiol + Sulfite + NADH + H+ (R00861, EC 1.8.1.22). Catalysed by dissimilatory sulfite reductase alpha subunit: MIZ01_1476; dissimilatory sulfite reductase beta subunit: MIZ01_1475; dissimilatory sulfite reductase flavoprotein subunit: MIZ01_1468.
Step 4: Protein-trisulfide => Hydrogen sulfide. Hydrogen sulfide + Protein dithiol + 2 p-Benzoquinone <=> Protein-trisulfide + 2 Hydroquinone (R13227, EC 1.8.5.10). Catalysed by [DsrC]-trisulfide reductase subunit M: MIZ01_1470; [DsrC]-trisulfide reductase subunit K: MIZ01_1469; [DsrC]-trisulfide reductase subunit J: MIZ01_1467; [DsrC]-trisulfide reductase subunit O: MIZ01_1466; [DsrC]-trisulfide reductase subunit P: MIZ01_1465.

## Further reactions
3'-Phosphoadenylyl sulfate => Sulfite. Thioredoxin + 3'-Phosphoadenylyl sulfate <=> Thioredoxin disulfide + Sulfite + Adenosine 3',5'-bisphosphate (R02021, EC 1.8.4.8). Catalysed by phosphoadenosine phosphosulfate reductase: MIZ01_0966.
Thiosulfate => Tetrathionate. 2 Thiosulfate + 2 Ferricytochrome c <=> Tetrathionate + 2 Ferrocytochrome c (R00029, EC 1.8.2.2). Catalysed by thiosulfate dehydrogenase: MIZ01_0593.
Hydrogen sulfide => L-Cysteine. O-Acetyl-L-serine + Hydrogen sulfide <=> L-Cysteine + Acetate (R00897, EC 2.5.1.47). Catalysed by cysteine synthase: MIZ01_1788.

## Other genes on the map
MIZ01_0965: hypothetical protein [K00392; EC 1.8.7.1]

## Modules complete in this genome
Cysteine biosynthesis, serine => cysteine (M00021)
Dissimilatory sulfate reduction, sulfate => H2S (M00596)
